One subsystem of SRR9220801.asm1 (Gibbons-Lab/2021_microbiome_course_data), a genome-scale metabolic model of an organism or community that the file does not name: 4 reactions and 7 genes.
The model file names no subsystems; reactions are grouped by the subsystem or pathway that their identifiers have in BiGG, VMH, KEGG or MetaCyc, so a group may be only a fragment of its pathway.

reaction | equation | compartment | EC | gene rule | PMID
Fatty acid biosynthesis (n-C14:1) | Dodecanoyl-ACP (n-C12:0ACP) + 2 H+ + Malonyl-[acyl-carrier protein] + NADPH => Acyl carrier protein + CO2 + H2O + NADP+ + Cis-tetradec-7-enoyl-[acyl-carrier protein] (n-C14:1) | cytosol | - | (k141_245_50 and k141_245_53 and k141_33_45) or (k141_245_50 and k141_245_52 and k141_245_53 and k141_33_45) | -
B-ketoacyl synthetase (octadecanoate) | Acetyl-CoA + 23 H+ + 8 Malonyl CoA + 16 NADPH => 8 CO2 + 9 CoA + 7 H2O + 16 NADP+ + Octadecanoate (n-C18:0) | cytosol | 2.3.1.41 | (k141_245_50 and k141_245_52 and k141_245_53 and k141_245_54 and k141_48_25) or (k141_154_78 and k141_245_50 and k141_245_52 and k141_245_53 and k141_245_54 and k141_33_45) | -
B-ketoacyl synthetase (n-C18:1) | Acetyl-CoA + 22 H+ + 8 Malonyl CoA + 15 NADPH => 8 CO2 + 9 CoA + 7 H2O + 15 NADP+ + Octadecenoate (n-C18:1) | cytosol | - | (k141_245_50 and k141_245_52 and k141_245_53 and k141_245_54 and k141_48_25) or (k141_154_78 and k141_245_50 and k141_245_52 and k141_245_53 and k141_245_54 and k141_33_45) | -
B-ketoacyl synthetase (n-C16:1) | Acetyl-CoA + 19 H+ + 7 Malonyl CoA + 13 NADPH => 7 CO2 + 8 CoA + 6 H2O + Hexadecenoate (n-C16:1) + 13 NADP+ | cytosol | - | (k141_245_50 and k141_245_52 and k141_245_53 and k141_245_54 and k141_48_25) or (k141_154_78 and k141_245_50 and k141_245_52 and k141_245_53 and k141_245_54 and k141_33_45) | -

Genes: k141_245_50, k141_245_53, k141_33_45, k141_245_52, k141_245_54, k141_48_25, k141_154_78

Subsystem: Fatty acid synthesis